Central Metabolism in an organism or community that the file does not name
Subsystem of GCF_964242455.1 (pascalaldo/bigg_models_data), a genome-scale metabolic model of an organism or community that the file does not name. It holds 5 reactions and 4 genes.
The model file names no subsystems; reactions are grouped by the subsystem or pathway that their identifiers have in BiGG, VMH, KEGG or MetaCyc, so a group may be only a fragment of its pathway.

1. 1,3-propanediol dehydrogenase, EC 1.1.1.202
   3-Hydroxypropanal + H+ + Nicotinamide adenine dinucleotide - reduced <=> 1,3-Propanediol + Nicotinamide adenine dinucleotide  (cytosol)
   Genes: CLOINNGCF_964242455_03045

2. Inositol 2-dehydrogenase, EC 1.1.1.18
   Myo-Inositol + Nicotinamide adenine dinucleotide => 2-Inosose + H+ + Nicotinamide adenine dinucleotide - reduced  (cytosol)
   Genes: CLOINNGCF_964242455_15630

3. 3-oxoacid CoA-transferase (Succinyl-CoA: acetoacetate), EC 2.8.3.5
   Acetoacetate + Succinyl-CoA <=> Acetoacetyl-CoA + Succinate  (cytosol)

4. Fumarate reductase / succinate dehydrogenase (irreversible) (periplasmic, membrane potential dissipating)
   2 H+ [periplasm] + Menaquinone 8 [cytosol] + Succinate [cytosol] => Fumarate [cytosol] + 2 H+ [cytosol] + Menaquinol 8 [cytosol]
   Genes: CLOINNGCF_964242455_09640

5. Pyruvate,phosphate dikinase., EC 2.7.9.1
   ATP + Phosphate + Pyruvate => AMP + H+ + Phosphoenolpyruvate + Diphosphate  (cytosol)
   Genes: CLOINNGCF_964242455_13945

Genes: CLOINNGCF_964242455_03045, CLOINNGCF_964242455_09640, CLOINNGCF_964242455_15630, CLOINNGCF_964242455_13945